Cardiolipin Biosynthesis CL(i-12:0/14:0/22:0/25:0) (SMP0675855)

Organism: Rattus norvegicus
Category: Metabolite Pathway / Metabolic
Propagated by homology from SMP0231053

Description:
Cardiolipin (CL) is an important component of the inner mitochondrial membrane where it constitutes about 20% of the total lipid composition. It is essential for the optimal function of numerous enzymes that are involved in mitochondrial energy metabolism (Wikipedia). Cardiolipin biosynthesis occurs mainly in the mitochondria, but there also exists an alternative synthesis route for CDP-diacylglycerol that takes place in the endoplasmic reticulum. This second route may supplement this pathway. All membrane-localized enzymes are coloured dark green in the image. First, dihydroxyacetone phosphate (or glycerone phosphate) from glycolysis is used by the cytosolic enzyme glycerol-3-phosphate dehydrogenase [NAD(+)] to synthesize sn-glycerol 3-phosphate. Second, the mitochondrial outer membrane enzyme glycerol-3-phosphate acyltransferase esterifies an acyl-group to the sn-1 position of sn-glycerol 3-phosphate to form 1-acyl-sn-glycerol 3-phosphate (lysophosphatidic acid or LPA). Third, the enzyme 1-acyl-sn-glycerol-3-phosphate acyltransferase converts LPA into phosphatidic acid (PA or 1,2-diacyl-sn-glycerol 3-phosphate) by esterifying an acyl-group to the sn-2 position of the glycerol backbone. PA is then transferred to the inner mitochondrial membrane to continue cardiolipin synthesis. Fourth, magnesium-dependent phosphatidate cytidylyltransferase catalyzes the conversion of PA into CDP-diacylglycerol. Fifth, CDP-diacylglycerol--glycerol-3-phosphate 3-phosphatidyltransferase synthesizes phosphatidylglycerophosphate (PGP). Sixth, phosphatidylglycerophosphatase and protein-tyrosine phosphatase dephosphorylates PGP to form phosphatidylglycerol (PG). Last, cardiolipin synthase catalyzes the synthesis of cardiolipin by transferring a phosphatidyl group from a second CDP-diacylglycerol to PG. It requires a divalent metal cation cofactor.

References:
PMID 15057822, PMID 22673903, PMID 15489334, PMID 15632090